One subsystem of Path2Models BMID000000140859, a genome-scale metabolic model of Tannerella forsythia (strain ATCC 43037 / JCM 10827 / FDC 338): 2 reactions and 2 genes.
The model assigns no subsystems; reactions are grouped by the KEGG pathway of their KEGG reaction, so a group may be only a fragment of its pathway. Arrows are two-way because the pipeline did not curate directions.

1. L-tyrosine:2-oxoglutarate aminotransferase, EC 2.6.1.1, 2.6.1.5, 2.6.1.57, 2.6.1.9
   2-oxoglutarate + L-tyrosine zwitterion ⇌ 3-(4-hydroxyphenyl)pyruvate + L-glutamate  (intracellular)
   Genes: BFO_RS07260 [BFO_1665] or BFO_RS12605 [BFO_3053]

2. L-Tyrosine:oxygen oxidoreductase (deaminating), EC 1.4.3.2
   H(+) + H2O + dioxygen + L-tyrosine zwitterion ⇌ H(+) + NH4(+) + 3-(4-hydroxyphenyl)pyruvate + hydrogen peroxide  (intracellular)
   Genes: BFO_RS07260 [BFO_1665] or BFO_RS12605 [BFO_3053]

Genes: BFO_RS07260, BFO_RS12605

Subsystem: Isoquinoline alkaloid biosynthesis